Xenobiotics metabolism in Helicobacter pylori Hp P 28b
Subsystem of AGORA2 Helicobacter pylori Hp P 28b, a genome-scale metabolic model of Helicobacter pylori Hp P 28b, version 2.01. It holds 22 reactions and 11 genes.
Reactions are grouped by the subsystem they have in other AGORA2 strains.

1. alcophosphamide:NAD+ oxidoreductase
   Aldophosphamide + H+ + NADH ⇌ Alcophosphamide + NAD+  (cytoplasm)
   Genes: AYS38_RS06640 or AYS38_RS03280

2. 2-carboxybenzaldehyde dehydrogenase
   H2O + NAD+ + o-Formylbenzoic acid ⇌ 2 H+ + NADH + Phthalate  (cytoplasm)
   Genes: WP_000860885.1 or AYS38_RS05650

3. 2-chloro-2,5-dihydro-5-oxofuran-2-acetate lyase
   H+ + 2,3,5-Trichloro-cis,cis-muconate ⇌ Hydrochloric Acid + 2,5-Dichloro-carboxymethylenebut-2-en-4-olide  (cytoplasm)
   Genes: WP_001910146.1

4. 3-Chloro-cis,cis-muconate cycloisomerisation
   3-Chloro-cis,cis-muconate + H+ ⇌ Hydrochloric Acid + 4-Carboxymethylenebut-2-en-4-olide  (cytoplasm)
   Genes: WP_001910146.1

5. 2,5-Dichloro-cis,cis-muconate synthase
   Hydrochloric Acid + trans-2-Chlorodienelactone ⇌ 2,5-Dichloro-cis,cis-muconate + H+  (cytoplasm)
   Genes: WP_001910146.1

6. cis-3-Chloro-2-propene-1-ol:NAD+ oxidoreductase
   cis-3-Chloro-2-propene-1-ol + NAD+ ⇌ cis-3-Chloroallyl aldehyde + H+ + NADH  (cytoplasm)
   Genes: AYS38_RS06640 or AYS38_RS03280

7. 5-deoxy-5-fluorocytidine aminohydrolase
   5-Deoxy-5-fluorocytidine + H2O + H+ ⇌ 5-Deoxy-5-fluorouridine + Ammonium  (cytoplasm)
   Genes: AYS38_RS02580

8. formaldehyde:NAD+ oxidoreductase (mycothiol-formylating)
   formaldehyde + Mycothiol + NAD+ ⇌ H+ + NADH + S-Formylmycothiol  (cytoplasm)
   Genes: AYS38_RS05650 or WP_000860885.1

9. 5-fluoromuconolactone lyase (decyclizing)
   2-Fluoro-cis,cis-muconate + H+ ⇌ 5-Fluoromuconolactone  (cytoplasm)
   Genes: WP_001910146.1

10. ATP:guanidinoethyyl-methyl-phosphate phosphotransferase
   ATP + Guanidinoethyl methyl phosphate ⇌ ADP + H+ + N-Phosphoguanidinoethyl methyl phosphate  (cytoplasm)
   Genes: AYS38_RS02110

11. Trichloroethanol:NAD+ Oxidoreductase, EC 1.1.1.1
   Chloral Hydrate + H+ + NADH → Trichloroethanol + H2O + NAD+  (cytoplasm)
   Genes: AYS38_RS03280 or AYS38_RS06640
   KEGG R07105

12. 4-Hydroxymethylsalicylaldehyde: NAD+ Oxidoreductase
   2-Hydroxy-4-hydroxymethyl-benzaldehyde + H2O + NAD+ ⇌ 4-Hydroxymethylsalicylate + 2 H+ + NADH  (cytoplasm)
   Genes: AYS38_RS05650 or WP_000860885.1

13. 1-Hydroxy-2-naphthaldehyde: NAD+ Oxidoreductase
   1-Hydroxy-2-naphthaldehyde + H2O + NAD+ ⇌ 1-Hydroxy-2-naphthoate + 2 H+ + NADH  (cytoplasm)
   Genes: WP_000860885.1 or AYS38_RS05650

14. 4-hydroxy-5-phenyltetrahydro-1,3-oxazin-2-one:NAD+ oxidoreductase
   4-Hydroxy-5-phenyltetrahydro-1,3-oxazin-2-one + NAD+ ⇌ 5-Phenyl-1,3-oxazinane-2,4-dione + H+ + NADH  (cytoplasm)
   Genes: AYS38_RS03280 or AYS38_RS06640

15. ATP:5-methyldeoxycytidine-5-phosphate phosphotransferase
   ATP + Deoxy-5-methylcytidylate ⇌ 5-Methyldeoxycytidine diphosphate + ADP  (cytoplasm)
   Genes: WP_001148063.1

16. 3-Methylsalicylaldehyde: NAD+ Oxidoreductase
   H2O + 2-Hydroxy-3-methylbenzaldehyde + NAD+ ⇌ 3-Methylsalicylate + 2 H+ + NADH  (cytoplasm)
   Genes: WP_000860885.1 or AYS38_RS05650

17. 1-Naphthaldehyde: NAD+ Oxidoreductase
   1-Naphthaldehyde + H2O + NAD+ ⇌ alpha-Naphthoic acid + 2 H+ + NADH  (cytoplasm)
   Genes: WP_000860885.1 or AYS38_RS05650

18. 2-Naphthaldehyde: NAD+ Oxidoreductase
   2-Naphthaldehyde + H2O + NAD+ ⇌ beta-Naphthoic acid + 2 H+ + NADH  (cytoplasm)
   Genes: WP_000860885.1 or AYS38_RS05650

19. 2-phenyl-1,3-propanediol monocarbamate:NAD+ oxidoreductase
   2-Phenyl-1,3-propanediol monocarbamate + NAD+ ⇌ 3-Carbamoyl-2-phenylpropionaldehyde + H+ + NADH  (cytoplasm)
   Genes: AYS38_RS03280 or AYS38_RS06640

20. trans-3-Chloro-2-propene-1-ol:NAD+ oxidoreductase
   NAD+ + trans-3-Chloro-2-propene-1-ol ⇌ H+ + NADH + trans-3-Chloroallyl aldehyde  (cytoplasm)
   Genes: AYS38_RS06640 or AYS38_RS03280

21. 6-thioinosine 5-monophosphate:NAD+ oxidoreductase
   6-Thioinosine 5-monophosphate + H2O + NAD+ ⇌ 6-Thioxanthine 5-monophosphate + H+ + NADH  (cytoplasm)
   Genes: WP_001223734.1

22. ATP:viomycin O-phosphotransferase
   ATP + Viomycin ⇌ ADP + H+ + O-Phosphoviomycin  (cytoplasm)
   Genes: WP_001279223.1 or AYS38_RS03180